Folate biosynthesis in Listeria monocytogenes serotype 4b str. F2365
Subsystem of 265669.9 (emmamglass/PATHGENN), a genome-scale metabolic model of Listeria monocytogenes serotype 4b str. F2365. It holds 14 reactions and 13 genes.
The model file names no subsystems; reactions are grouped by the subsystem or pathway that their identifiers have in BiGG, VMH, KEGG or MetaCyc, so a group may be only a fragment of its pathway.
Gene identifiers with a prefix, such as lmf:LMOf2365_1962, appear to be sequence matches in KEGG and can belong to other species.

reaction | equation | compartment | EC | gene rule | PMID
Gtp 8,9-Hydrolase | GTP + H2O => Formamidopyrimidine nucleoside triphosphate + H+ | cytosol | 3.5.4.16 | lmf:LMOf2365_1962 or fmo:C4N19_01830 | -
Formamidopyrimidine Nucleoside Triphosphate Amidohydrolase | H2O + Formamidopyrimidine nucleoside triphosphate <=> Formate + 2,5-Diaminopyrimidine nucleoside triphosphate + H+ | cytosol | 3.5.4.16 | lmf:LMOf2365_1962 or fmo:C4N19_01830 | -
2,5-Diaminopyrimidine Nucleoside Triphosphate Mutase | 2,5-Diaminopyrimidine nucleoside triphosphate <=> 2,5-Diamino-6-(5'-triphosphoryl-3',4'-trihydroxy-2'-oxopentyl)- amino-4-oxopyrimidine | cytosol | 3.5.4.16 | lmf:LMOf2365_1962 or fmo:C4N19_01830 | -
2-Amino-4-Hydroxy-6-(Erythro-1,2,3-Trihydroxypropyl) Dihydropteridine Triphosphate Hydrolase | 2,5-Diamino-6-(5'-triphosphoryl-3',4'-trihydroxy-2'-oxopentyl)- amino-4-oxopyrimidine => 7,8-Dihydroneopterin 3'-triphosphate + H2O | cytosol | 3.5.4.16 | lmf:LMOf2365_1962 or fmo:C4N19_01830 | -
2-Amino-4-Hydroxy-6-(Erythro-1,2,3-Trihydroxypropyl) Dihydropteridine Triphosphate Phosphohydrolase (Alkaline Optimum) | 3 H2O + 7,8-Dihydroneopterin 3'-triphosphate => 3 Phosphate + 2 H+ + Dihydroneopterin | cytosol | 3.1.3.1 | llm:llmg_1854 | -
Dihydroneopterin Aldolase | Dihydroneopterin <=> Glycolaldehyde + 6-hydroxymethyl dihydropterin | cytosol | 4.1.2.25 | lmf:LMOf2365_0237 | -
2-Amino-4-hydroxy-6-hydroxymethyl-7,8-dihydropteridine:4- | ABEE + 6-hydroxymethyl dihydropterin <=> H2O + Dihydropteroate | cytosol | 2.5.1.15 | lmog:BN389_02380 or lmf:LMOf2365_0236 | -
7,8-dihydrofolate synthetase | ATP + L-Glutamate + Dihydropteroate => ADP + Phosphate + H+ + Dihydrofolate | cytosol | 6.3.2.12, 6.3.2.17 | lmf:LMOf2365_1572 | -
2-amino-4-hydroxy-6-hydroxymethyldihydropteridine diphosphokinase | ATP + 6-hydroxymethyl dihydropterin <=> AMP + 2 H+ + 2-Amino-4-hydroxy-6-hydroxymethyl-7-8-dihydropteridinediphosphate | cytosol | 2.7.6.3 | lmf:LMOf2365_0238 | -
(2-amino-4-hydroxy-7,8-dihydropteridin-6-yl)methyl-diphosphate:4-aminobenzoate 2-amino-4-hydroxydihydropteridine-6-methenyltransferase | ABEE + 2-Amino-4-hydroxy-6-hydroxymethyl-7-8-dihydropteridinediphosphate => Dihydropteroate + PPi | cytosol | 2.5.1.15 | lmog:BN389_02380 or lmf:LMOf2365_0236 | -
Dihydroneopterin triphosphate pyrophosphatase | H2O + 7,8-Dihydroneopterin 3'-triphosphate => Dihydroneopterin phosphate + PPi + H+ | cytosol | 3.6.1.-, 3.6.1.67 | lmf:LMOf2365_2679 or nit:NAL212_2038 | -
Molybdenum Cofactor Biosynthesis Protein 1 | H2O + GTP => 8-amino-2,12,12-trihydroxy-4,4a,5a,6,9,10,11,11a,12,12a-decahydro-[1,3,2]dioxaphosphinino[4',5':5,6]pyrano[3,2-g]pteridine 2-oxide + PPi + H+ | cytosol | 4.1.99.18 | lmf:LMOf2365_1068 | -
Aminodeoxychorismate Synthase | L-Glutamine + Chorismate <=> ADC + L-Glutamate | cytosol | 2.6.1.85 | lmf:LMOf2365_2737 or hco:LOKO_02855 | -
Aminodeoxychorismate Lyase | ADC => Pyruvate + H+ + ABEE | cytosol | 4.1.3.38 | lmf:LMOf2365_2737 | -

Genes: lmf:LMOf2365_1962, fmo:C4N19_01830, lmf:LMOf2365_0237, llm:llmg_1854, lmf:LMOf2365_1068, lmf:LMOf2365_2679, nit:NAL212_2038, lmog:BN389_02380, lmf:LMOf2365_0236, lmf:LMOf2365_2737, hco:LOKO_02855, lmf:LMOf2365_0238, lmf:LMOf2365_1572